Nicotinate and nicotinamide metabolism in an organism or community that the file does not name
Subsystem of SRR9205562.asm1 (Gibbons-Lab/2021_microbiome_course_data), a genome-scale metabolic model of an organism or community that the file does not name. It holds 3 reactions and 3 genes.
The model file names no subsystems; reactions are grouped by the subsystem or pathway that their identifiers have in BiGG, VMH, KEGG or MetaCyc, so a group may be only a fragment of its pathway.

1. L-aspartate oxidase (ASPO2), EC 1.4.1.21
   L-Aspartate + NAD+ => 2 H+ + Iminoaspartate + NADH  (cytosol)
   Genes: k141_29_9 or k141_95_200
   Rhea 42440, 42441; KEGG R07410; MetaNetX MNXR96089

2. L-aspartate oxidase (ASPO2y), EC 1.4.1.21
   L-Aspartate + NADP+ => 2 H+ + Iminoaspartate + NADPH  (cytosol)
   Genes: k141_29_9 or k141_95_200
   Rhea 42444, 42445; KEGG R07407; MetaNetX MNXR96090

3. NAPRTase (rev) (NAPRT), EC 2.4.2.11
   H+ + Nicotinate + 5-Phospho-alpha-D-ribose 1-diphosphate <=> Nicotinate D-ribonucleotide + Diphosphate  (cytosol)
   Genes: k141_116_10
   Rhea 13393, 13394; MetaNetX MNXR101910

Genes: k141_29_9, k141_95_200, k141_116_10